filtered-Reactions.tbl (DriesClose/Validation-PaRMMoSaHN): benzoyl-CoA biosynthesis
Organism: an organism or community that the file does not name
19 reactions and 2 genes.

- CoA + 3-Oxoadipyl-CoA -> Acetyl-CoA + Succinyl-CoA in the cytosol. Succinyl-CoA:acetyl-CoA C-acyltransferase (EC 2.3.1.9, 2.3.1.16), encoded by MAHDIM_08525 or MAHDIM_10125.
- Acetyl-CoA + Propionyl-CoA <-> CoA + 2-Methylacetoacetyl-CoA in the cytosol. acetyl-CoA:propanoyl-CoA 2-C-acetyltransferase (EC 2.3.1.9, 2.3.1.16), encoded by MAHDIM_08525 or MAHDIM_10125.
- Acetyl-CoA + Butyryl-CoA <-> CoA + 3-Oxohexanoyl-CoA in the cytosol. butanoyl-CoA:acetyl-CoA C-butanoyltransferase (EC 2.3.1.9, 2.3.1.16), encoded by MAHDIM_08525 or MAHDIM_10125.
- Acetyl-CoA + Octanoyl-CoA <-> CoA + 3-Oxodecanoyl-CoA in the cytosol. Octanoyl-CoA:acetyl-CoA C-acyltransferase (EC 2.3.1.9, 2.3.1.16), encoded by MAHDIM_08525 or MAHDIM_10125.
- Acetyl-CoA + Myristoyl-CoA <-> CoA + 3-Oxopalmitoyl-CoA in the cytosol. myristoyl-CoA:acetylCoA C-myristoyltransferase (EC 2.3.1.9, 2.3.1.16), encoded by MAHDIM_08525 or MAHDIM_10125.
- Acetyl-CoA + Decanoyl-CoA <-> CoA + 3-Oxododecanoyl-CoA in the cytosol. Decanoyl-CoA:acetyl-CoA C-acyltransferase (EC 2.3.1.9, 2.3.1.16), encoded by MAHDIM_08525 or MAHDIM_10125.
- Acetyl-CoA + Hexanoyl-CoA <-> CoA + 3-Oxooctanoyl-CoA in the cytosol. Hexanoyl-CoA:acetyl-CoA C-acyltransferase (EC 2.3.1.9, 2.3.1.16), encoded by MAHDIM_08525 or MAHDIM_10125.
- CoA + Benzoyl acetyl-CoA <-> H+ + Acetyl-CoA + Benzoyl-CoA in the cytosol. rxn03796 (EC 2.3.1.9, 2.3.1.16), encoded by MAHDIM_08525 or MAHDIM_10125.
- Acetyl-CoA + Acyl-CoA <-> CoA + 3-Oxoacyl-CoA in the cytosol. Acyl-CoA:acetyl-CoA C-acyltransferase (EC 2.3.1.9, 2.3.1.16), encoded by MAHDIM_08525 or MAHDIM_10125.
- Acetyl-CoA + Lauroyl-CoA <-> CoA + 3-Oxotetradecanoyl-CoA in the cytosol. Lauroyl-CoA:acetyl-CoA C-acyltransferase (EC 2.3.1.9, 2.3.1.16), encoded by MAHDIM_08525 or MAHDIM_10125.
- Acetyl-CoA + OPC6-CoA <-> CoA + 3-Oxo-OPC8-CoA in the cytosol. rxn07681 (EC 2.3.1.9, 2.3.1.16), encoded by MAHDIM_08525 or MAHDIM_10125.
- Acetyl-CoA + OPC4-CoA <-> CoA + 3-Oxo-OPC6-CoA in the cytosol. rxn07685 (EC 2.3.1.9, 2.3.1.16), encoded by MAHDIM_08525 or MAHDIM_10125.
- Acetyl-CoA + (+)-7-Isojasmonic acid CoA <-> CoA + 3-Oxo-OPC4-CoA in the cytosol. rxn07689 (EC 2.3.1.9, 2.3.1.16), encoded by MAHDIM_08525 or MAHDIM_10125.
- Acetyl-CoA + (4Z,7Z,10Z,13Z,16Z,19Z)-Docosahexaenoyl-CoA <-> CoA + (6Z,9Z,12Z,15Z,18Z,21Z)-3-Oxotetracosahexa-6,9,12,15,18,21-enoyl-CoA in the cytosol. rxn07727 (EC 2.3.1.9, 2.3.1.16), encoded by MAHDIM_08525 or MAHDIM_10125.
- Acetyl-CoA + (4Z,7Z,10Z,13Z,16Z)-Docosapentaenoyl-CoA <-> CoA + (6Z,9Z,12Z,15Z,18Z)-3-Oxotetracosapenta-6,9,12,15,18-enoyl-CoA in the cytosol. rxn07743 (EC 2.3.1.9, 2.3.1.16), encoded by MAHDIM_08525 or MAHDIM_10125.
- CoA + 7-Methyl-3-oxo-6-octenoyl-CoA <-> Acetyl-CoA + 5-Methylhex-4-enoyl-CoA in the cytosol. 7-methyl-3-oxo-6-octenoyl-CoA:acetyl-CoA C-acyltransferase (EC 2.3.1.9, 2.3.1.16), encoded by MAHDIM_08525 or MAHDIM_10125.
- CoA + 5-Methyl-3-oxo-4-hexenoyl-CoA <-> H+ + Acetyl-CoA + Dimethylacryloyl-CoA in the cytosol. 3-methylcrotonyl-CoA:acetyl-CoA C-acyltransferase (EC 2.3.1.9, 2.3.1.16), encoded by MAHDIM_08525 or MAHDIM_10125.
- CoA + 3alpha,7alpha-Dihydroxy-5beta-24-oxocholestanoyl-CoA -> Propionyl-CoA + Chenodeoxyglycocholoyl-CoA in the cytosol. acetyl-CoA C-acyltransferase, putative / 3-ketoacyl-CoA thiolase, putative (EC 2.3.1.9, 2.3.1.16), encoded by MAHDIM_08525 or MAHDIM_10125.
- CoA + 3-Oxostearoyl-CoA -> H+ + Acetyl-CoA + Palmitoyl-CoA in the cytosol. 3-ketoacyl-CoA thiolase (EC 2.3.1.9, 2.3.1.16), encoded by MAHDIM_08525 or MAHDIM_10125.